Methionine and cysteine metabolism in Agathobacter rectalis ATCC 33656
Subsystem of Eubacterium rectale ATCC 33656 (vivarium-collective/Rebekahs_Rotation_Project), a genome-scale metabolic model of Agathobacter rectalis ATCC 33656. It holds 12 reactions and 19 genes.

reaction | equation | compartment | EC | gene rule | PMID
AHCYSNS_r: S-adenosylhomocysteine nucleosidase reversible | S-Adenosyl-L-homocysteine + Water <-> Adenine + S-Ribosyl-L-homocysteine | cytoplasm | 3.2.2.9 | 515619.16.peg.2371 and 515619.16.peg.2371 | -
RHCCE: S-ribosylhomocysteine cleavage enzyme | S-Ribosyl-L-homocysteine -> 4,5-dihydroxy-2,3-pentanedione + L-homocysteine | cytoplasm | 4.4.1.21 | 515619.16.peg.2372 | -
AHSERL3: O-Acetyl-L-homoserine acetate-lyase | O-Acetyl-L-homoserine + Reduced thioredoxin + thiosulfate(2-) <-> acetate + proton + L-homocysteine + Sulfite + Oxidized thioredoxin | cytoplasm | 2.5.1.49 | 657318.4.peg.1758 or 657318.4.peg.1771 or 657318.4.peg.759 | -
CYSS3r: cysteine synthase (Thiosulfate) | O-Acetyl-L-serine + Reduced thioredoxin + thiosulfate(2-) <-> acetate + L-cysteine + proton + Sulfite + Oxidized thioredoxin | cytoplasm | 2.5.1.47 | 657318.4.peg.2499 or 657318.4.peg.3021 | -
METS: Methionine Synthase | 5-Methyltetrahydrofolate + L-homocysteine -> proton + L-methionine + 5,6,7,8-Tetrahydrofolate | cytoplasm | 2.1.1.13 | 657318.4.peg.761 | -
METAT: Methionine Adenosyltransferase | ATP + Water + L-methionine -> S-Adenosyl-L-methionine + hydrogenphosphate + Diphosphate | cytoplasm | 2.5.1.6 | 515619.16.peg.420 | -
MTHPTGHM: 5 methyltetrahydropteroyltriglutamate homocysteine S methyltransferase | 5 Methyltetrahydropteroyltri L glutamate + L-homocysteine -> L-methionine + Tetrahydropteroyltri L glutamate | cytoplasm | 2.1.1.14 | 657318.4.peg.1473 | -
AHSERL2: O-acetylhomoserine (thiol)-lyase | O-Acetyl-L-homoserine + Hydrogen sulfide -> acetate + proton + L-homocysteine | cytoplasm | 2.5.1.49 | 657318.4.peg.1758 or 657318.4.peg.1771 or 657318.4.peg.759 | -
HSST: homoserine O-succinyltransferase | L-homoserine + Succinyl-CoA -> Coenzyme A + O-Succinyl-L-homoserine | cytoplasm | 2.3.1.46 | 515619.16.peg.2027 | -
SHSL2: O-succinylhomoserine lyase (H2S), irreversible | Hydrogen sulfide + O-Succinyl-L-homoserine -> proton + L-homocysteine + Succinate | cytoplasm | 4.2.99.9 | 515619.16.peg.804 or 515619.16.peg.816 or 515619.16.peg.1301 | -
SERATi: Serine acetyltransferase (EC 2.3.1.30) | Acetyl-CoA + L-serine -> O-Acetyl-L-serine + Coenzyme A | cytoplasm | 2.3.1.30 | 657318.4.peg.1683 or 657318.4.peg.1692 or 657318.4.peg.1714 or 657318.4.peg.182 or 657318.4.peg.2360 | -
CYSS: cysteine synthase | O-Acetyl-L-serine + Hydrogen sulfide -> acetate + L-cysteine + proton | cytoplasm | 2.5.1.47 | 657318.4.peg.2499 or 657318.4.peg.3021 | -